Aminobenzoate degradation in an organism or community that the file does not name
Subsystem of S19_minglc_871_04-11-2021 (andreas-wagner-uzh/community-assembly-2022), a genome-scale metabolic model of an organism or community that the file does not name. It holds 7 reactions.
The model file names no subsystems; reactions are grouped by the subsystem or pathway that their identifiers have in BiGG, VMH, KEGG or MetaCyc, so a group may be only a fragment of its pathway.

- NADPH + O2 + H+ + anth -> NADP + NH3 + 23dhb in the cytosol. Anthranilate,NADPH:oxygen oxidoreductase (3-hydroxylating,, no gene assigned.
- CO2 + Phenol -> 4hbz in the cytosol. 4-Hydroxybenzoate carboxy-lyase, no gene assigned.
- O2 + 2 H+ + Aniline -> NH3 + Catechol in the cytosol. rxn07514, no gene assigned.
- O2 + o-Aminophenol -> 2-Aminomuconate semialdehyde in the cytosol. rxn03705, no gene assigned.
- ATP + CoA + anth -> PPi + AMP + Anthranilyl-CoA in the cytosol. Anthranilate:CoA ligase (AMP-forming), no gene assigned.
- NADH + O2 + H+ + Vanillate -> H2O + NAD + Formaldehyde + Protocatechuate in the cytosol. vanillate:oxygen oxidoreductase (demethylating), no gene assigned.
- 2 H+ + Hydroxybenzoquinone -> H2O + Chinone in the cytosol. rxn04669, no gene assigned.